Pathway: Carbon fixation in photosynthetic organisms - Halomicrobium sp. ZPS1
KEGG pathway hazp00710
Organism: Halomicrobium sp. ZPS1 (Prokaryotes > Archaea > Methanobacteriota > Halomicrobium)
The steps and any description are KEGG's general ones. This genome's genes are matched to them by orthology.
Only part of this genome's gene assignments is listed here.
Class: Metabolism > Energy metabolism

[Reductive pentose phosphate cycle (Calvin cycle) (module M00165, partly present)]
Step 1: CO2 + D-Ribulose 1,5-bisphosphate => 3-Phospho-D-glycerate. D-Ribulose 1,5-bisphosphate + CO2 + H2O <=> 2 3-Phospho-D-glycerate (R00024, EC 4.1.1.39). Catalysed by ribulose-bisphosphate carboxylase large chain: rbcL (GBQ70_01130).
Step 2: 3-Phospho-D-glycerate => 3-Phospho-D-glyceroyl phosphate. ATP + 3-Phospho-D-glycerate <=> ADP + 3-Phospho-D-glyceroyl phosphate (R01512, EC 2.7.2.3). Catalysed by phosphoglycerate kinase: pgk (GBQ70_05795).
Step 3: 3-Phospho-D-glyceroyl phosphate => D-Glyceraldehyde 3-phosphate. D-Glyceraldehyde 3-phosphate + Orthophosphate + NAD+ <=> 3-Phospho-D-glyceroyl phosphate + NADH + H+ (R01061, EC 1.2.1.12, 1.2.1.59). Catalysed by glyceraldehyde 3-phosphate dehydrogenase (phosphorylating): gap (GBQ70_06440); glyceraldehyde-3-phosphate dehydrogenase (NAD(P)+) (phosphorylating): GBQ70_05770. Alternatively: D-Glyceraldehyde 3-phosphate + Orthophosphate + NADP+ <=> 3-Phospho-D-glyceroyl phosphate + NADPH + H+ (R01063, EC 1.2.1.59). Catalysed by glyceraldehyde-3-phosphate dehydrogenase (NAD(P)+) (phosphorylating): GBQ70_05770.
Step 4: D-Glyceraldehyde 3-phosphate <=> Glycerone phosphate (R01015, EC 5.3.1.1). Catalysed by triosephosphate isomerase (TIM): tpiA (GBQ70_15000).
Step 5: D-Glyceraldehyde 3-phosphate + Glycerone phosphate => D-Fructose 1,6-bisphosphate. D-Fructose 1,6-bisphosphate <=> Glycerone phosphate + D-Glyceraldehyde 3-phosphate (R01068, EC 4.1.2.13). Catalysed by fructose-bisphosphate aldolase, class I: GBQ70_00605, GBQ70_01830.
Step 6: D-Fructose 1,6-bisphosphate => D-Fructose 6-phosphate. D-Fructose 1,6-bisphosphate + H2O <=> D-Fructose 6-phosphate + Orthophosphate (R00762, EC 3.1.3.11). Catalysed by fructose-1,6-bisphosphatase I: GBQ70_01835.
Step 7: D-Fructose 6-phosphate + D-Glyceraldehyde 3-phosphate => D-Erythrose 4-phosphate + D-Xylulose 5-phosphate. Reaction R01067.
Step 8: D-Erythrose 4-phosphate + Glycerone phosphate => Sedoheptulose 1,7-bisphosphate. Sedoheptulose 1,7-bisphosphate <=> Glycerone phosphate + D-Erythrose 4-phosphate (R01829, EC 4.1.2.13). Catalysed by fructose-bisphosphate aldolase, class I: GBQ70_00605, GBQ70_01830.
Step 9: From the product of step 7: D-Erythrose 4-phosphate + D-Fructose 6-phosphate => Sedoheptulose 7-phosphate + D-Glyceraldehyde 3-phosphate. Reaction R08575.
Step 10: From the product of step 8: Sedoheptulose 1,7-bisphosphate => Sedoheptulose 7-phosphate. Reaction R01845.
Step 11: Sedoheptulose 7-phosphate + D-Glyceraldehyde 3-phosphate => D-Ribose 5-phosphate + D-Xylulose 5-phosphate. Reaction R01641.
Step 12: D-Ribose 5-phosphate <=> D-Ribulose 5-phosphate (R01056, EC 5.3.1.6). Catalysed by ribose 5-phosphate isomerase A: rpiA (GBQ70_08840).
Step 13: From the product of step 11: D-Xylulose 5-phosphate => D-Ribulose 5-phosphate. Reaction R01529.
Step 14: D-Ribulose 5-phosphate => D-Ribulose 1,5-bisphosphate. Reaction R01523.

[Further reactions]
* Oxaloacetate => (S)-Malate. (S)-Malate + NAD+ <=> Oxaloacetate + NADH + H+ (R00342, EC 1.1.1.37). Catalysed by malate dehydrogenase: GBQ70_07180.
* (S)-Malate <=> Pyruvate + CO2. (S)-Malate + NADP+ <=> Pyruvate + CO2 + NADPH + H+ (R00216, EC 1.1.1.40). Catalysed by malate dehydrogenase (oxaloacetate-decarboxylating)(NADP+): GBQ70_11890.
